One subsystem of JX_bin_29_pep (JianfengLiu1/Biohydrogen_GEMs_iMeta), a genome-scale metabolic model of an organism or community that the file does not name: 18 reactions and 4 genes.
The model file names no subsystems; reactions are grouped by the subsystem or pathway that their identifiers have in BiGG, VMH, KEGG or MetaCyc, so a group may be only a fragment of its pathway.

1. DATP:uridine 5'-phosphotransferase, EC 2.7.1.48
   DATP + Uridine => DADP + H+ + UMP  (cytosol)
   Genes: JX_bin_29_GM000643
   KEGG R01549; MetaNetX MNXR97177

2. DCMP deaminase, EC 3.5.4.12
   DCMP + H2O + H+ => DUMP + Ammonium  (cytosol)
   Genes: JX_bin_29_GM000946
   Rhea 22924, 22925; KEGG R01663; MetaNetX MNXR97185

3. Thymidylate synthase (FAD dependent), EC 2.1.1.148
   DUMP + H+ + 5,10-Methylenetetrahydrofolate + NADPH => DTMP + NADP+ + 5,6,7,8-Tetrahydrofolate  (cytosol)
   Rhea http://identifiers.org/rhea/29043,http://identifiers.org/rhea/29044,http://identifiers.org/rhea/29045,http://identifiers.org/rhea/29046

4. DCTP:uridine 5'-phosphotransferase, EC 2.7.1.48
   DCTP + Uridine => DCDP + H+ + UMP  (cytosol)
   Genes: JX_bin_29_GM000643
   KEGG R02327; MetaNetX MNXR97206

5. DGTP:uridine 5'-phosphotransferase, EC 2.7.1.48
   DGTP + Uridine => DGDP + H+ + UMP  (cytosol)
   Genes: JX_bin_29_GM000643
   KEGG R01880; MetaNetX MNXR97351

6. DTTP:uridine 5'-phosphotransferase, EC 2.7.1.48
   DTTP + Uridine => DTDP + H+ + UMP  (cytosol)
   Genes: JX_bin_29_GM000643
   KEGG R02097; MetaNetX MNXR97811

7. DUTP:uridine 5'-phosphotransferase, EC 2.7.1.48
   DUTP + Uridine => DUDP + H+ + UMP  (cytosol)
   Genes: JX_bin_29_GM000643
   KEGG R02332; MetaNetX MNXR97823

8. DUTP:cytidine 5'-phosphotransferase, EC 2.7.1.48
   Cytidine + DUTP <=> CMP + DUDP + H+  (cytosol)
   Genes: JX_bin_29_GM000643
   KEGG R02372; MetaNetX MNXR97821

9. Pyrimidine-nucleoside phosphorylase (cytosine), EC 2.4.2.2
   Cytosine + Alpha-D-Ribose 1-phosphate <=> Cytidine + Phosphate  (cytosol)
   Genes: JX_bin_29_GM000543
   KEGG R02296; MetaNetX MNXR103376

10. DATP:cytidine 5'-phosphotransferase, EC 2.7.1.48
   Cytidine + DATP => CMP + DADP + H+  (cytosol)
   Genes: JX_bin_29_GM000643
   KEGG R01548; MetaNetX MNXR97172

11. DCTP:cytidine 5'-phosphotransferase, EC 2.7.1.48
   Cytidine + DCTP => CMP + DCDP + H+  (cytosol)
   Genes: JX_bin_29_GM000643
   KEGG R02371; MetaNetX MNXR97200

12. DGTP:cytidine 5'-phosphotransferase, EC 2.7.1.48
   Cytidine + DGTP => CMP + DGDP + H+  (cytosol)
   Genes: JX_bin_29_GM000643
   KEGG R02091; MetaNetX MNXR97326

13. DTTP:cytidine 5'-phosphotransferase, EC 2.7.1.48
   Cytidine + DTTP => CMP + DTDP + H+  (cytosol)
   Genes: JX_bin_29_GM000643
   KEGG R02096; MetaNetX MNXR97808

14. ITP:cytidine 5'-phosphotransferase, EC 2.7.1.48
   Cytidine + ITP => CMP + H+ + IDP  (cytosol)
   Genes: JX_bin_29_GM000643
   KEGG R00962; MetaNetX MNXR100885

15. Pyruvate kinase(5), EC 2.7.1.40
   H+ + IDP + Phosphoenolpyruvate => ITP + Pyruvate  (cytosol)
   Genes: JX_bin_29_GM000160
   KEGG R00724; MetaNetX MNXR103374

16. Uridine kinase (ITP:Uridine), EC 2.7.1.48
   ITP + Uridine => H+ + IDP + UMP  (cytosol)
   Genes: JX_bin_29_GM000643
   KEGG R00970; MetaNetX MNXR105164

17. UTP:cytidine 5'-phosphotransferase, EC 2.7.1.48
   Cytidine + UTP => CMP + H+ + UDP  (cytosol)
   Genes: JX_bin_29_GM000643
   KEGG R00516; MetaNetX MNXR105173

18. UTP:uridine 5'-phosphotransferase, EC 2.7.1.48
   Uridine + UTP => H+ + UDP + UMP  (cytosol)
   Genes: JX_bin_29_GM000643
   KEGG R00967; MetaNetX MNXR105177

Genes: JX_bin_29_GM000643, JX_bin_29_GM000946, JX_bin_29_GM000160, JX_bin_29_GM000543

Subsystem: Pyrimidine metabolism